One subsystem of MG1363_20190628 (pcLactis), a genome-scale metabolic model of Lactococcus cremoris subsp. cremoris MG1363: 3 reactions and 3 genes.

1. alanine racemase, EC 5.1.1.1
   L_Alanine ⇌ D_Alanine  (cytosol)
   Genes: alr [llmg_1704]

2. Alanyl tRNA synthetase
   L_Alanine + tRNA Ala + ATP → Diphosphate + L Alanyl tRNA Ala + H + AMP  (cytosol)
   Genes: alaS [llmg_1906]

3. L alanine transaminase, EC 2.6.1.2
   2_Oxoglutarate + L_Alanine ⇌ L_Glutamate + Pyruvate  (cytosol)
   Genes: aspC [llmg_0171]

Subsystem: Alanine metabolism